One subsystem of Evidenced-Zma-Model_SEED_model (cropsinsilico/tissue-specific-FBA-models), a genome-scale metabolic model of Zea mays: 26 reactions and 32 genes.
The model file names no subsystems; reactions are grouped by the subsystem or pathway that their identifiers have in BiGG, VMH, KEGG or MetaCyc, so a group may be only a fragment of its pathway.

1. trans hexadecenoyl-acp reductase, EC 1.3.1.9
   Palmitoyl-ACP + NAD <=> NADH + H+ + (2E)-Hexadecenoyl-[acp]  (cytosol_0)
   Genes: GRMZM2G070422_T01.CDS or GRMZM2G070422_T03.CDS or GRMZM2G070422_T02.CDS or GRMZM2G125052_T01.CDS or GRMZM2G079256_T01.CDS

2. (3R)-3-hydroxypalmitoyl-[acyl-carrier protein] hydro-lyase (hexadec-2-enoyl-[acyl-carrier protein]-forming), EC 4.2.1.61
   O-(S-3R-hydroxyhexadecanoylpantetheine-4'-phosphoryl)-L-serine residue <=> H2O + (2E)-Hexadecenoyl-[acp]  (cytosol_0)
   Genes: GRMZM2G055667_T01.CDS or GRMZM2G024482_T01.CDS or GRMZM2G024482_T03.CDS or GRMZM2G024482_T02.CDS

3. trans hexadecenoyl-acp reductase d0, EC 1.3.1.9
   Palmitoyl-ACP + NAD <=> NADH + H+ + (2E)-Hexadecenoyl-[acp]  (plastid_0)
   Genes: GRMZM2G070422_T01.CDS or GRMZM2G070422_T03.CDS or GRMZM2G070422_T02.CDS or GRMZM2G125052_T01.CDS or GRMZM2G079256_T01.CDS

4. (3R)-3-hydroxypalmitoyl-[acyl-carrier protein] hydro-lyase (hexadec-2-enoyl-[acyl-carrier protein]-forming), EC 4.2.1.61
   O-(S-3R-hydroxyhexadecanoylpantetheine-4'-phosphoryl)-L-serine residue <=> H2O + (2E)-Hexadecenoyl-[acp]  (plastid_0)
   Genes: GRMZM2G055667_T01.CDS or GRMZM2G024482_T01.CDS or GRMZM2G024482_T03.CDS or GRMZM2G024482_T02.CDS

5. fatty-acyl-ACP hydrolase, EC 3.1.2.14
   H2O + Palmitoyl-ACP <=> H+ + ACP + Palmitate  (cytosol_0)
   Genes: GRMZM2G079308_T02.CDS or GRMZM2G079308_T01.CDS or GRMZM2G007489_T01.CDS or GRMZM5G829544_T01.CDS or GRMZM2G406603_T02.CDS or GRMZM2G406603_T01.CDS

6. 3-oxo-palmitoyl-[acyl-carrier protein] synthase, EC 2.3.1.41
   Myristoyl-ACP + Malonyl-acyl-carrierprotein- <=> CO2 + 3-oxohexadecanoyl-acp + ACP  (cytosol_0)
   Genes: GRMZM2G124335_T02.CDS or GRMZM2G152105_T01.CDS or GRMZM2G072205_T02.CDS or GRMZM2G124335_T01.CDS or GRMZM2G124335_T04.CDS or GRMZM2G072205_T01.CDS or GRMZM2G124335_T05.CDS or GRMZM2G124335_T03.CDS or GRMZM2G152105_T02.CDS or GRMZM2G152105_T03.CDS

7. 3-oxo-palmitoyl-[acyl-carrier protein] reductase, EC 1.1.1.100
   O-(S-3R-hydroxyhexadecanoylpantetheine-4'-phosphoryl)-L-serine residue + NADP <=> NADPH + 3-oxohexadecanoyl-acp + H+  (cytosol_0)
   Genes: GRMZM2G043602_T02.CDS or GRMZM2G043602_T03.CDS or GRMZM2G043602_T01.CDS or GRMZM2G099696_T02.CDS or GRMZM2G351023_T01.CDS or GRMZM2G099696_T01.CDS

8. RXN-9549, EC 3.1.2.14
   H2O + Palmitoyl-ACP <=> H+ + ACP + Palmitate  (plastid_0)
   Genes: GRMZM2G079308_T02.CDS or GRMZM2G079308_T01.CDS or GRMZM2G007489_T01.CDS or GRMZM5G829544_T01.CDS or GRMZM2G406603_T02.CDS or GRMZM2G406603_T01.CDS

9. 3-oxoacyl-acyl-carrier-protein synthase n-C16 0 d0, EC 2.3.1.41
   Myristoyl-ACP + Malonyl-acyl-carrierprotein- <=> CO2 + 3-oxohexadecanoyl-acp + ACP  (plastid_0)
   Genes: GRMZM2G124335_T02.CDS or GRMZM2G152105_T01.CDS or GRMZM2G072205_T02.CDS or GRMZM2G124335_T01.CDS or GRMZM2G124335_T04.CDS or GRMZM2G072205_T01.CDS or GRMZM2G124335_T05.CDS or GRMZM2G124335_T03.CDS or GRMZM2G152105_T02.CDS or GRMZM2G152105_T03.CDS

10. 3-oxo-palmitoyl-[acyl-carrier protein] reductase, EC 1.1.1.100
   O-(S-3R-hydroxyhexadecanoylpantetheine-4'-phosphoryl)-L-serine residue + NADP <=> NADPH + 3-oxohexadecanoyl-acp + H+  (plastid_0)
   Genes: GRMZM2G043602_T02.CDS or GRMZM2G043602_T03.CDS or GRMZM2G043602_T01.CDS or GRMZM2G099696_T02.CDS or GRMZM2G351023_T01.CDS or GRMZM2G099696_T01.CDS

11. beta-hydroxydecanoyl thioester dehydrase, EC 4.2.1.60
   (R)-3-Hydroxydecanoyl-[acyl-carrier protein] <=> H2O + O-(S-2E-decenoylpantetheine-4'-phosphoryl)-L-serine residue  (cytosol_0)
   Genes: GRMZM2G055667_T01.CDS or GRMZM2G024482_T01.CDS or GRMZM2G024482_T03.CDS or GRMZM2G024482_T02.CDS

12. trans-delta2-decenoyl-[acp]-reductase, EC 1.3.1.9
   NAD + Decanoyl-ACP <=> O-(S-2E-decenoylpantetheine-4'-phosphoryl)-L-serine residue + NADH + H+  (cytosol_0)
   Genes: GRMZM2G070422_T01.CDS or GRMZM2G070422_T03.CDS or GRMZM2G070422_T02.CDS or GRMZM2G125052_T01.CDS or GRMZM2G079256_T01.CDS

13. beta-hydroxydecanoyl thioester dehydrase d0, EC 4.2.1.60
   (R)-3-Hydroxydecanoyl-[acyl-carrier protein] <=> H2O + O-(S-2E-decenoylpantetheine-4'-phosphoryl)-L-serine residue  (plastid_0)
   Genes: GRMZM2G055667_T01.CDS or GRMZM2G024482_T01.CDS or GRMZM2G024482_T03.CDS or GRMZM2G024482_T02.CDS

14. trans-delta2-decenoyl-[acp]-reductase, EC 1.3.1.9
   NAD + Decanoyl-ACP <=> O-(S-2E-decenoylpantetheine-4'-phosphoryl)-L-serine residue + NADH + H+  (plastid_0)
   Genes: GRMZM2G070422_T01.CDS or GRMZM2G070422_T03.CDS or GRMZM2G070422_T02.CDS or GRMZM2G125052_T01.CDS or GRMZM2G079256_T01.CDS

15. acetoacetyl-[acyl-carrier protein] reductase, EC 1.1.1.100
   NADPH + H+ + Acetoacetyl-ACP <=> Beta-3-hydroxybutyryl-ACPs + NADP  (cytosol_0)
   Genes: GRMZM2G043602_T02.CDS or GRMZM2G043602_T03.CDS or GRMZM2G043602_T01.CDS or GRMZM2G099696_T02.CDS or GRMZM2G351023_T01.CDS or GRMZM2G099696_T01.CDS

16. acetoacetyl-[acyl-carrier protein] reductase, EC 1.1.1.100
   NADPH + H+ + Acetoacetyl-ACP <=> Beta-3-hydroxybutyryl-ACPs + NADP  (plastid_0)
   Genes: GRMZM2G043602_T02.CDS or GRMZM2G043602_T03.CDS or GRMZM2G043602_T01.CDS or GRMZM2G099696_T02.CDS or GRMZM2G351023_T01.CDS or GRMZM2G099696_T01.CDS

17. 3-oxo-octanoyl-[acyl-carrier protein] reductase, EC 1.1.1.100
   3-Hydroxy-octanoyl-ACPs + NADP <=> NADPH + 3-oxooctanoyl-acp + H+  (cytosol_0)
   Genes: GRMZM2G043602_T02.CDS or GRMZM2G043602_T03.CDS or GRMZM2G043602_T01.CDS or GRMZM2G099696_T02.CDS or GRMZM2G351023_T01.CDS or GRMZM2G099696_T01.CDS

18. 3-oxo-octanoyl-[acyl-carrier protein] reductase, EC 1.1.1.100
   3-Hydroxy-octanoyl-ACPs + NADP <=> NADPH + 3-oxooctanoyl-acp + H+  (plastid_0)
   Genes: GRMZM2G043602_T02.CDS or GRMZM2G043602_T03.CDS or GRMZM2G043602_T01.CDS or GRMZM2G099696_T02.CDS or GRMZM2G351023_T01.CDS or GRMZM2G099696_T01.CDS

19. 3-oxo-stearoyl-[acyl-carrier protein] synthase, EC 2.3.1.41
   Palmitoyl-ACP + Malonyl-CoA + H+ <=> 3-Oxostearoyl-[acp] + CoA + CO2  (cytosol_0)
   Genes: GRMZM2G124335_T02.CDS or GRMZM2G152105_T01.CDS or GRMZM2G072205_T02.CDS or GRMZM2G124335_T01.CDS or GRMZM2G124335_T04.CDS or GRMZM2G072205_T01.CDS or GRMZM2G124335_T05.CDS or GRMZM2G124335_T03.CDS or GRMZM2G152105_T02.CDS or GRMZM2G152105_T03.CDS or GRMZM2G022563_T01.CDS

20. 3-oxo-stearoyl-[acyl-carrier protein] synthase, EC 2.3.1.41
   Palmitoyl-ACP + Malonyl-CoA + H+ <=> 3-Oxostearoyl-[acp] + CoA + CO2  (plastid_0)
   Genes: GRMZM2G124335_T02.CDS or GRMZM2G152105_T01.CDS or GRMZM2G072205_T02.CDS or GRMZM2G124335_T01.CDS or GRMZM2G124335_T04.CDS or GRMZM2G072205_T01.CDS or GRMZM2G124335_T05.CDS or GRMZM2G124335_T03.CDS or GRMZM2G152105_T02.CDS or GRMZM2G152105_T03.CDS or GRMZM2G022563_T01.CDS

21. crotonyl-[acp] reductase, EC 1.3.1.9
   Crotonyl-ACPs + NADH + H+ <=> NAD + Butyryl-ACP  (cytosol_0)
   Genes: GRMZM2G070422_T01.CDS or GRMZM2G070422_T03.CDS or GRMZM2G070422_T02.CDS or GRMZM2G125052_T01.CDS or GRMZM2G079256_T01.CDS

22. crotonyl-[acp] reductase, EC 1.3.1.9
   Crotonyl-ACPs + NADH + H+ <=> NAD + Butyryl-ACP  (plastid_0)
   Genes: GRMZM2G070422_T01.CDS or GRMZM2G070422_T03.CDS or GRMZM2G070422_T02.CDS or GRMZM2G125052_T01.CDS or GRMZM2G079256_T01.CDS

23. trans tetradec-2-enoyl-acp reductase, EC 1.3.1.9
   NAD + Myristoyl-ACP <=> NADH + H+ + (2E)-Tetradecenoyl-[acp]  (cytosol_0)
   Genes: GRMZM2G070422_T01.CDS or GRMZM2G070422_T03.CDS or GRMZM2G070422_T02.CDS or GRMZM2G125052_T01.CDS or GRMZM2G079256_T01.CDS

24. trans tetradec-2-enoyl-acp reductase d0, EC 1.3.1.9
   NAD + Myristoyl-ACP <=> NADH + H+ + (2E)-Tetradecenoyl-[acp]  (plastid_0)
   Genes: GRMZM2G070422_T01.CDS or GRMZM2G070422_T03.CDS or GRMZM2G070422_T02.CDS or GRMZM2G125052_T01.CDS or GRMZM2G079256_T01.CDS

25. acetoacetyl-[acyl-carrier protein] reductase, EC 1.1.1.100
   NADPH + H+ + Acetoacetyl-ACP <=> Beta-3-hydroxybutyryl-ACPs + NADP  (mitochondria_0)
   Genes: GRMZM2G043602_T02.CDS or GRMZM2G043602_T03.CDS or GRMZM2G043602_T01.CDS or GRMZM2G099696_T02.CDS or GRMZM2G351023_T01.CDS or GRMZM2G099696_T01.CDS

26. acetoacetyl-[acyl-carrier protein] reductase, EC 1.1.1.100
   NADPH + H+ + Acetoacetyl-ACP <=> Beta-3-hydroxybutyryl-ACPs + NADP  (nucleus_0)
   Genes: GRMZM2G043602_T02.CDS or GRMZM2G043602_T03.CDS or GRMZM2G043602_T01.CDS or GRMZM2G099696_T02.CDS or GRMZM2G351023_T01.CDS or GRMZM2G099696_T01.CDS

Genes: GRMZM2G070422_T01.CDS, GRMZM2G070422_T03.CDS, GRMZM2G070422_T02.CDS, GRMZM2G125052_T01.CDS, GRMZM2G079256_T01.CDS, GRMZM2G079308_T02.CDS, GRMZM2G079308_T01.CDS, GRMZM2G007489_T01.CDS, GRMZM5G829544_T01.CDS, GRMZM2G406603_T02.CDS, GRMZM2G406603_T01.CDS, GRMZM2G055667_T01.CDS, GRMZM2G024482_T01.CDS, GRMZM2G024482_T03.CDS, GRMZM2G024482_T02.CDS, GRMZM2G043602_T02.CDS, GRMZM2G043602_T03.CDS, GRMZM2G043602_T01.CDS, GRMZM2G099696_T02.CDS, GRMZM2G351023_T01.CDS, GRMZM2G099696_T01.CDS, GRMZM2G124335_T02.CDS, GRMZM2G152105_T01.CDS, GRMZM2G072205_T02.CDS, GRMZM2G124335_T01.CDS, GRMZM2G124335_T04.CDS, GRMZM2G072205_T01.CDS, GRMZM2G124335_T05.CDS, GRMZM2G124335_T03.CDS, GRMZM2G152105_T02.CDS, GRMZM2G152105_T03.CDS, GRMZM2G022563_T01.CDS

Subsystem: superpathway of fatty acid biosynthesis II (plant)